Non-homologous end-joining - Rhizobium sp. C104
KEGG pathway rhic03450
Organism: Rhizobium sp. C104 (Prokaryotes > Bacteria > Alphaproteobacteria > Rhizobium)
Derived from the reference map by orthology, which does not show that the pathway is active here.
Only part of this genome's gene assignments is listed here.
Class: Genetic Information Processing > Replication and repair

Genes
- ligD (MF410_24570): bifunctional non-homologous end joining protein LigD [K01971; EC 6.5.1.1]
- ligD (MF410_24930): bifunctional non-homologous end joining protein LigD [K01971; EC 6.5.1.1]
- ligD (MF410_25640): bifunctional non-homologous end joining protein LigD [K01971; EC 6.5.1.1]
- ligD (MF410_25710): bifunctional non-homologous end joining protein LigD [K01971; EC 6.5.1.1]
- ligD (MF410_34110): bifunctional non-homologous end joining protein LigD [K01971; EC 6.5.1.1]
